NAD metabolism in Enterococcus faecalis C19315WT
Subsystem of AGORA2 Enterococcus faecalis C19315WT, a genome-scale metabolic model of Enterococcus faecalis C19315WT, version 2.01. It holds 11 reactions and 9 genes.

- ATP + NAD+ => ADP + H+ + NADP+ in the cytosol. NAD Kinase (EC 2.7.1.23), encoded by Q9C_RS16475.
- dTTP + NAD+ => dTDP + H+ + NADP+ in the cytosol. NAD kinase (dTTP) (EC 2.7.1.23), encoded by Q9C_RS16475.
- Hydrogen peroxide + H+ + NADH => 2 H2O + NAD+ in the cytosol. NADH peroxidase, encoded by Q9C_RS13765.
- phosphate + N-Ribosylnicotinamide <=> H+ + Nicotinamide + alpha-D-Ribose 1-phosphate in the cytosol. Purine-Nucleoside Phosphorylase (EC 2.4.2.-, 2.4.2.1), encoded by (Q9C_RS04930 or Q9C_RS04925) or Q9C_RS04925.
- H2O + Nicotinamide => Nicotinate + Ammonium in the cytosol. nicotinamidase (EC 3.5.1.19), encoded by Q9C_RS18545.
- H+ + Nicotinate + 5-Phospho-alpha-D-ribose 1-diphosphate => Nicotinate D-ribonucleotide + Diphosphate in the cytosol. NAPRTase (EC 2.4.2.11), encoded by Q9C_RS16280.
- ATP + H+ + Nicotinate D-ribonucleotide => Deamino-NAD+ + Diphosphate in the cytosol. Nicotinate-Nucleotide Adenylyltransferase (EC 2.7.7.1, 2.7.7.18), encoded by 1151191.3.2645_4.peg.
- ATP + Deamino-NAD+ + Ammonium => AMP + H+ + NAD+ + Diphosphate in the cytosol. NAD synthase (nh3) (EC 6.3.1.5, 6.3.5.1), encoded by 1151191.3.2467.peg.
- 5,6-Dimethylbenzimidazole + Nicotinate D-ribonucleotide => N1-(5-Phospho-alpha-D-ribosyl)-5,6-dimethylbenzimidazole + H+ + Nicotinate in the cytosol. Nicotinate-nucleotide dimethylbenzimidazole phosphoribosyltransferase (EC 2.4.2.21), no gene assigned.
- H+ + Nicotinate + alpha-D-Ribose 1-phosphate <=> Nicotinate D-ribonucleoside + phosphate in the cytosol. nucleotide phosphatase (EC 2.4.2.1), encoded by Q9C_RS04925 or Q9C_RS04930.
- H2O + Nicotinate D-ribonucleotide => Nicotinate D-ribonucleoside + phosphate in the cytosol. Nicotinate D-Ribonucleotide Phosphohydrolase (EC 3.1.3.-, 3.1.3.5), encoded by Q9C_RS04570.

Genes: Q9C_RS16475, 1151191.3.2467.peg, Q9C_RS16280, Q9C_RS18545, 1151191.3.2645_4.peg, Q9C_RS04925, Q9C_RS04930, Q9C_RS13765, Q9C_RS04570